One subsystem of 1768.39 (emmamglass/ProbioticsAndWomensHealth), a genome-scale metabolic model of Mycobacterium kansasii: 4 reactions and 7 genes.
The model file names no subsystems; reactions are grouped by the subsystem or pathway that their identifiers have in BiGG, VMH, KEGG or MetaCyc, so a group may be only a fragment of its pathway.
The model names genes by KEGG entries, such as mkn:MKAN_28750. These are probably homologs, not this organism's own genes.

reaction | equation | compartment | EC | gene rule | PMID
(R)-Prunasin beta-D-glucohydrolase | H2O + (R)-Prunasin <=> Mandelonitrile + ALPHA-D-GLUCOSE | cytosol | 3.2.1.118 | mkn:MKAN_28750 or mkn:MKAN_16350 or mfol:DXT68_14260 | -
amygdalin beta-glucosidase | (R)-Prunasin + ALPHA-D-GLUCOSE <=> (R)-Amygdalin + H2O | cytosol | 3.2.1.117 | mkn:MKAN_28750 or mkn:MKAN_16350 or mfol:DXT68_14260 | -
(5-Glutamyl)-peptide:amino-acid 5-glutamyltransferase | L-3-Cyanoalanine + L-Glutamate <=> gamma-Glutamyl-beta-cyanoalanine + H2O | cytosol | 2.3.2.2 | amd:AMED_0106 or mkn:MKAN_11180 or mit:OCO_06120 | -
Formamidase | Formamide + H2O => NH3 + Formate | cytosol | 3.5.1.49 | mkn:MKAN_27135 | -

Genes: mkn:MKAN_28750, mkn:MKAN_16350, mfol:DXT68_14260, amd:AMED_0106, mkn:MKAN_11180, mit:OCO_06120, mkn:MKAN_27135

Subsystem: Cyanoamino acid metabolism